One subsystem of gapfilled_cpd00017_c0 (C-CoMP-STC/GEM-mit1002), a genome-scale metabolic model of an organism or community that the file does not name: 5 reactions and 3 genes.
The model file names no subsystems; reactions are grouped by the subsystem or pathway that their identifiers have in BiGG, VMH, KEGG or MetaCyc, so a group may be only a fragment of its pathway.

- H2O + Glycerophosphocholine -> H+ + Glycerol-3-phosphate + Choline in the cytosol. sn-Glycero-3-phosphocholine glycerophosphohydrolase (EC 3.1.4.2, 3.1.4.46), encoded by 478.
- NADP + Glycerol-3-phosphate <-> NADPH + H+ + Glycerone-phosphate in the cytosol. sn-Glycerol-3-phosphate:NADP+ 2-oxidoreductase (EC 1.1.1.94), encoded by 471.
- NAD + Glycerol-3-phosphate <-> NADH + H+ + Glycerone-phosphate in the cytosol. sn-Glycerol-3-phosphate:NAD+ 2-oxidoreductase (EC 1.1.1.8, 1.1.1.94), encoded by 471.
- FAD + H+ + Glycerol-3-phosphate <-> Glycerone-phosphate + FADH2 in the cytosol. sn-Glycerol-3-phosphate:(acceptor) 2-oxidoreductase (EC 1.1.5.3, 1.1.99.5), encoded by 193.
- H2O + Glycerophosphoethanolamine -> H+ + Glycerol-3-phosphate + Aminoethanol in the cytosol. sn-Glycero-3-phosphoethanolamine glycerophosphohydrolase (EC 3.1.4.2, 3.1.4.46), encoded by 478.

Genes: 471, 478, 193

Subsystem: Glycerophospholipid metabolism